Carbapenem biosynthesis - Sphingobium sp. MI1205
KEGG pathway spmi00332
Organism: Sphingobium sp. MI1205 (Prokaryotes > Bacteria > Alphaproteobacteria > Sphingobium)
The steps and any description are KEGG's general ones. This genome's genes are matched to them by orthology.
Class: Metabolism > Biosynthesis of other secondary metabolites

[Reactions]
  L-Glutamate => L-Glutamyl 5-phosphate. ATP + L-Glutamate <=> ADP + L-Glutamyl 5-phosphate (R00239, EC 2.7.2.11). Catalysed by glutamate 5-kinase: K663_11895.
  L-Glutamyl 5-phosphate => L-Glutamate 5-semialdehyde. L-Glutamate 5-semialdehyde + Orthophosphate + NADP+ <=> L-Glutamyl 5-phosphate + NADPH + H+ (R03313, EC 1.2.1.41). Catalysed by glutamate-5-semialdehyde dehydrogenase: proA (K663_15490).
